Tyrosine metabolism in Clostridium sp KLE 1755
Subsystem of AGORA2 Clostridium sp KLE 1755, a genome-scale metabolic model of Clostridium sp KLE 1755, version 2.01. It holds 3 reactions and 7 genes.

- NAD+ + Prephenate → 3-(4-hydroxyphenyl)pyruvate + CO2 + NADH in the cytosol. prephenate dehydrogenase (EC 1.3.1.12), encoded by HMPREF1548_RS13530. MetaNetX MNXR4402.
- 2-Oxoglutarate + L-tyrosine ⇌ 3-(4-hydroxyphenyl)pyruvate + L-glutamate in the cytosol. Tyrosine Transaminase (EC 2.6.1.1, 2.6.1.5, 2.6.1.57, 2.6.1.9), encoded by (HMPREF1548_RS15060 or HMPREF1548_RS05130 or HMPREF1548_RS17520 or HMPREF1548_RS11860 or HMPREF1548_RS04570) or HMPREF1548_RS04570 or (HMPREF1548_RS04035 and unknown gene). KEGG R00734; MetaNetX MNXR105000.
- NADP+ + Prephenate → 3-(4-hydroxyphenyl)pyruvate + CO2 + NADPH in the cytosol. PrephenateNADP+ oxidoreductase(decarboxylating) (EC 1.3.1.13), encoded by HMPREF1548_RS13530. MetaNetX MNXR4403.

Genes: HMPREF1548_RS13530, HMPREF1548_RS15060, HMPREF1548_RS05130, HMPREF1548_RS17520, HMPREF1548_RS11860, HMPREF1548_RS04570, HMPREF1548_RS04035